Biosynthesis of unsaturated fatty acids in Bifidobacterium longum (strain NCC 2705)
Subsystem of Path2Models BMID000000140459, a genome-scale metabolic model of Bifidobacterium longum (strain NCC 2705). It holds 8 reactions and 7 genes.
The model assigns no subsystems; reactions are grouped by the KEGG pathway of their KEGG reaction, so a group may be only a fragment of its pathway. Arrows are two-way because the pipeline did not curate directions.

reaction | equation | compartment | EC | gene rule | PMID
MNXR192_i: R07763 | H(+) + 3-Oxostearoyl-[acp] + NADPH ⇌ 3-Hydroxyoctadecanoyl-[acp] + NADP(+) | intracellular | 1.1.1.100 | BL0512 or BL1537 | -
MNXR148_i: R07764 | H2O + (2E)-Octadecenoyl-[acp] ⇌ 3-Hydroxyoctadecanoyl-[acp] | intracellular | 4.2.1.134 | BL1537 | -
MNXR60504_i: R07759 | H(+) + 3-oxooctadecanoyl-CoA(4-) + NADPH ⇌ 3-hydroxyoctadecanoyl-CoA(4-) + NADP(+) | intracellular | 1.1.1.-, 1.1.1.211, 1.1.1.330 | BL0512 | -
MNXR36453_i: R07762 | CO(2) + 3-Oxostearoyl-[acp] + holo-[acyl-carrier protein] ⇌ carboxyacetyl-[acyl-carrier protein] + palmitoyl-[acyl-carrier protein] | intracellular | 2.3.1.179, 2.3.1.199, 2.3.1.41 | BL1537 | -
MNXR1839_i: R07765 | H(+) + NADH(2-) + (2E)-Octadecenoyl-[acp] ⇌ Octadecanoyl-[acyl-carrier protein] + NAD(+) | intracellular | 1.3.1.93 | BL1537 | -
MNXR1990_i: Stearoyl-CoA hydrolase | H2O + stearoyl-CoA(4-) ⇌ H(+) + CoA + stearate | intracellular | 3.1.2.2, 3.1.2.20 | BL1687 | -
MNXR1991_i: Oleoyl-CoA hydrolase | H2O + oleoyl-CoA(4-) ⇌ H(+) + CoA + oleate | intracellular | 3.1.2.-, 3.1.2.2, 3.1.2.20 | BL1687 | -
MNXR1988_i: Palmitoyl-CoA hydrolase | H2O + palmitoyl-CoA ⇌ H(+) + palmitate + CoA | intracellular | 3.1.2.2, 3.1.2.22 | BL1687 or BL0266 or BL0858 or BL1501 or BL1748 | -